One subsystem of AGORA 1.03 Enterobacter asburiae LF7a, a genome-scale metabolic model of Enterobacter asburiae LF7a: 15 reactions and 28 genes.

1. 3-deoxy-D-arabino-heptulosonate 7-phosphate synthetase, EC 2.5.1.54
   D-Erythrose 4-phosphate + H2O + Phosphoenolpyruvate => 2-Dehydro-3-deoxy-D-arabino-heptonate 7-phosphate + phosphate  (cytosol)
   Genes: (g.27062.CDS.3306 or g.27062.CDS.1702 or g.27062.CDS.1056) and unknown genes

2. 3-dehydroquinate synthase, EC 4.2.3.4
   2-Dehydro-3-deoxy-D-arabino-heptonate 7-phosphate => 3-Dehydroquinate + phosphate  (cytosol)
   Genes: g.27062.CDS.4426

3. 3-dehydroquinate dehydratase, irreversible, EC 4.2.1.10
   3-Dehydroquinate => 3-Dehydroshikimate + H2O  (cytosol)
   Genes: g.27062.CDS.4015

4. shikimate dehydrogenase, EC 1.1.1.25, 1.1.1.282
   3-Dehydroshikimate + H+ + NADPH <=> NADP+ + Shikimate  (cytosol)
   Genes: g.27062.CDS.4206 or g.27062.CDS.197

5. shikimate kinase, EC 2.7.1.71
   ATP + Shikimate => ADP + H+ + Shikimate 5-phosphate  (cytosol)
   Genes: 640513.3.peg.1049 or 640513.3.peg.4225

6. 3-phosphoshikimate 1-carboxyvinyltransferase, EC 2.5.1.19
   Phosphoenolpyruvate + Shikimate 5-phosphate <=> 5-O-(1-Carboxyvinyl)-3-phosphoshikimate + phosphate  (cytosol)
   Genes: 640513.3.peg.1584

7. chorismate synthase, EC 4.2.3.5
   5-O-(1-Carboxyvinyl)-3-phosphoshikimate => chorismate + phosphate  (cytosol)
   Genes: 640513.3.peg.3202

8. chorismate mutase, EC 5.4.99.5
   chorismate => Prephenate  (cytosol)
   Genes: 640513.3.peg.3456 or 640513.3.peg.3458

9. L-arogenate:2-oxoglutarate aminotransferase
   L-Arogenate + Oxaloacetate <=> L-aspartate(1-) + Prephenate  (cytosol)
   Genes: 640513.3.peg.1122 or 640513.3.peg.1132 or 640513.3.peg.1603 or 640513.3.peg.2263 or 640513.3.peg.2471 or 640513.3.peg.2941 or 640513.3.peg.3958 or 640513.3.peg.453 or 640513.3.peg.663 or 640513.3.peg.664 or 640513.3.peg.666

10. prephenate dehydratase, EC 4.2.1.51, 4.2.1.91
   H+ + Prephenate => CO2 + H2O + keto-phenylpyruvate  (cytosol)
   Genes: 640513.3.peg.3456

11. Phenylalanine Transaminase, EC 2.6.1.1, 2.6.1.5, 2.6.1.57
   2-Oxoglutarate + L-phenylalanine <=> L-glutamate(1-) + keto-phenylpyruvate  (cytosol)
   Genes: 640513.3.peg.2941

12. L-Phenylalanine Carboxy-Lyase, EC 4.1.1.28, 4.1.1.53
   H+ + L-phenylalanine => CO2 + 2-phenylethanaminium  (cytosol)
   Genes: g.27062.CDS.4109

13. Quinate:pyrroloquinoline-quinone 5-oxidoreductase, EC 1.1.5.8, 1.1.99.25
   Pyrroloquinoline-quinone + Quinate => 3-Dehydroquinate + Reduced pyrroloquinoline-quinone  (cytosol)
   Genes: g.27062.CDS.2101

14. Phenylacetaldehyde:NAD+ Oxidoreductase Phenylalanine Metabolism Styrene Degradation
   H2O + NAD+ + phenylacetaldehyde => 2 H+ + NADH + phenylacetate  (cytosol)
   Genes: g.27062.CDS.2399

15. Phenylacetate Coenzyme A Ligase, EC 6.2.1.30
   ATP + CoA + phenylacetate => AMP + phenylacetyl-CoA(4-) + Diphosphate  (cytosol)
   Genes: g.27062.CDS.2565

Subsystem: Phenylalanine metabolism